One subsystem of AGORA 1.03 Clostridium sp M62/1, a genome-scale metabolic model of Clostridium sp M62/1: 7 reactions and 8 genes.

- Citrate → acetate + Oxaloacetate in the cytosol. Citrate Lyase (EC 4.1.3.6), encoded by 411486.3.peg.126 and 411486.3.peg.127 and 411486.3.peg.128.
- ATP + Oxaloacetate ⇌ ADP + CO2 + Phosphoenolpyruvate in the cytosol. phosphoenolpyruvate carboxykinase, encoded by 411486.3.peg.1282 and 411486.3.peg.1283.
- FADH2 + Ubiquinone-8 ⇌ FAD + Ubiquinol-8 in the cytosol. succinate dehyrdogenase, no gene assigned.
- Fumarate + Ubiquinol-8 → Ubiquinone-8 + Succinate in the cytosol. fumarate reductase, no gene assigned.
- FAD + Succinate ⇌ FADH2 + Fumarate in the cytosol. succinate dehydrogenase (EC 1.3.5.1), no gene assigned.
- Fumarate + H2O ⇌ (S)-malate(2-) in the cytosol. Fumarase (EC 4.2.1.2), encoded by 411486.3.peg.1323 or 411486.3.peg.1324.
- (S)-malate(2-) + NAD+ → CO2 + NADH + pyruvate in the cytosol. malic enzyme (NAD) (EC 1.1.1.38, 1.1.1.39), encoded by 411486.3.peg.389.

Genes: 411486.3.peg.126, 411486.3.peg.127, 411486.3.peg.128, 411486.3.peg.1323, 411486.3.peg.1324, 411486.3.peg.389, 411486.3.peg.1282, 411486.3.peg.1283

Subsystem: Citric acid cycle